One subsystem of modelS_change4_glutamate_glutamine_130917_rev_GLUDxi_GLUDyi (tjasakumelj/gem_sco), a genome-scale metabolic model of Streptomyces coelicolor A3(2): 114 reactions.
The model file names no subsystems; reactions are grouped by the subsystem or pathway that their identifiers have in BiGG, VMH, KEGG or MetaCyc, so a group may be only a fragment of its pathway.

Boundary reactions, extracellular, leaves the system: 1,5-Diaminopentane; meso-2,6-Diaminoheptanedioate; 2-Dehydro-3-deoxy-D-gluconate; 4-Aminobutanoate; Acetate; Acetaldehyde; N-Acetyl-D-glucosamine; Adenine; Adenosine; 2-Oxoglutarate; D-Alanyl-D-alanine; Allantoin; AMP; arsenite; (R)-3-Hydroxybutanoate; Biotin; Cobinamide; Cob(I)alamin; Cadmium; Choline; N,N'-diacetylchitobiose; Citrate; CMP; Cytosine; Cytidine; Deoxyadenosine; Deoxycytidine; Deoxyguanosine; Deoxyinosine; Deoxyribose; dTMP; Deoxyuridine; Ethanolamine; Ethanol; Formaldehyde; Formate; D-Fructose; Fumarate; D-Galactose; D-Gluconate; D-Glucarate; Glycine; Glycine betaine; Glycerol; Glycerol 3-phosphate; Glycolate; Guanosine; Guanine; Hydrogen peroxide; Hydrogen sulfide; Indole; myo-Inositol; Inosine; Lactose; Maltose; Maltohexaose; Maltotriose; D-Mannose; Melibiose; Methanol; D-Mannitol; Nitrous oxide; Nicotinate; NMN; Nitric oxide; Nitrite; Nitrate; Ornithine; Orotate; (R)-Pantothenate; Propionate (n-C3:0); Putrescine; Pyridoxamine; Pyridoxal; Pyridoxine; Pyruvate; Raffinose; L-Rhamnose; Salicin; Shikimate; Spermidine; Succinate; Taurine; Thiamin; Thymine; Thymidine; Trehalose; Uracil; Urea; Uridine; Xanthine; Xanthosine; Xylitol; sucrose.
Boundary reactions, extracellular, both ways: Calcium; Chloride; CO2; Co2+; Cu2+; Fe2+; Fe3+; H+; H2O; potassium; magnesium; Mn2+; Molybdate; Sodium; Ammonium; nickel; O2; Phosphate; Sulfate; Zinc.

Subsystem: Exchange/demand reaction